BH (cumbof/muODE): adenosylcobinamide-GDP biosynthesis from cobyrinate a,c-diamide
Organism: an organism or community that the file does not name
3 reactions and 2 genes.

reaction | equation | compartment | EC | gene rule | PMID
adenosylcobyric acid synthase (glutamine-hydrolysing) | 4 H2O + 4 ATP + 4 L-Glutamine + Adenosyl cobyrinate diamide -> 4 Phosphate + 4 H+ + 4 ADP + 4 L-Glutamate + Adenosylcobyric acid | cytosol | 6.3.5.10 | CP136423_1_1409 | -
adenosylcobyric acid:(R)-1-aminopropan-2-yl phosphate ligase | ATP + Adenosylcobyric acid + (R)-1-Aminopropan-2-yl phosphate -> Phosphate + H+ + ADP + Adenosyl cobinamide phosphate | cytosol | 6.3.1.10 | CP136423_1_1407 | -
adenosylcobyric acid:(R)-1-aminopropan-2-ol ligase (ADP-forming) | ATP + Adenosylcobyric acid + 1-Aminopropan-2-ol -> Phosphate + H+ + ADP + Adenosyl cobinamide | cytosol | 6.3.1.10 | CP136423_1_1407 | -

Genes: CP136423_1_1409, CP136423_1_1407